One subsystem of bin5.fa_assembly.RAST.mdl (vicru93/Community-scale-metabolic-modelling-in-AD), a genome-scale metabolic model of an organism or community that the file does not name: 12 reactions and 35 genes.
The model file names no subsystems; reactions are grouped by the subsystem or pathway that their identifiers have in BiGG, VMH, KEGG or MetaCyc, so a group may be only a fragment of its pathway.

reaction | equation | compartment | EC | gene rule | PMID
maltose glucohydrolase | H2O + Maltose => 2 D-Glucose | cytosol | 3.2.1.20 | bin5.fa_assembly.RAST.CDS.2054_mRNA and bin5.fa_assembly.RAST.CDS.470_mRNA and bin5.fa_assembly.RAST.CDS.2054 and bin5.fa_assembly.RAST.CDS.470 | -
Amylomaltase (maltotetraose) | Maltose + Maltotetraose <=> D-Glucose + Maltopentaose | cytosol | 4.2.1.131, 2.4.1.25, 2.4.1.8, 3.2.1.20 | bin5.fa_assembly.RAST.CDS.2244_mRNA and bin5.fa_assembly.RAST.CDS.2244 | -
alpha,alpha-Trehalose:orthophosphate beta-D-glucosyltransferase | Phosphate + TRHL <=> D-Glucose + beta-D-Glucose 1-phosphate | cytosol | 2.4.1.64 | bin5.fa_assembly.RAST.CDS.1642 and bin5.fa_assembly.RAST.CDS.1961 and bin5.fa_assembly.RAST.CDS.990_mRNA and bin5.fa_assembly.RAST.CDS.990 | -
Maltose:phosphate 1-beta-D-glucosyltransferase | Phosphate + Maltose <=> D-Glucose + beta-D-Glucose 1-phosphate | cytosol | 2.4.1.8 | bin5.fa_assembly.RAST.CDS.1642 and bin5.fa_assembly.RAST.CDS.1961 and bin5.fa_assembly.RAST.CDS.990_mRNA and bin5.fa_assembly.RAST.CDS.990 | -
Amylomaltase (maltopentaose) | Maltose + Maltopentaose <=> D-Glucose + Maltohexaose | cytosol | 4.2.1.131, 2.4.1.25, 2.4.1.8, 3.2.1.20 | bin5.fa_assembly.RAST.CDS.2244_mRNA and bin5.fa_assembly.RAST.CDS.2244 | -
Amylomaltase (maltotriose) | Maltose + Amylotriose <=> D-Glucose + Maltotetraose | cytosol | 4.2.1.131, 2.4.1.25, 2.4.1.8, 3.2.1.20 | bin5.fa_assembly.RAST.CDS.2244_mRNA and bin5.fa_assembly.RAST.CDS.2244 | -
cellobiose:phosphate alpha-D-glucosyltransferase | Phosphate + CELB <=> D-Glucose + Glucose-1-phosphate | cytosol | 2.4.1.20 | bin5.fa_assembly.RAST.CDS.2508 and bin5.fa_assembly.RAST.CDS.2508_mRNA | -
ATP:alpha-D-glucose-1-phosphate adenylyltransferase | ATP + Glucose-1-phosphate => PPi + ADPglucose | cytosol | 2.7.7.27 | bin5.fa_assembly.RAST.CDS.2237_mRNA and bin5.fa_assembly.RAST.CDS.2237 | -
CTP:alpha-D-glucose-1-phosphate cytidylyltransferase | CTP + Glucose-1-phosphate => PPi + CDP-glucose | cytosol | 2.7.7.33 | bin5.fa_assembly.RAST.CDS.1238 and bin5.fa_assembly.RAST.CDS.1238_mRNA and bin5.fa_assembly.RAST.CDS.1237_mRNA and bin5.fa_assembly.RAST.CDS.1237 | -
sucrose:phosphate alpha-D-glucosyltransferase | Phosphate + Sucrose <=> D-Fructose + Glucose-1-phosphate | cytosol | 2.4.1.7 | bin5.fa_assembly.RAST.CDS.588_mRNA and bin5.fa_assembly.RAST.CDS.588 | -
beta-D-Glucose 1-phosphate 1,6-phosphomutase | beta-D-Glucose 1-phosphate <=> beta-D-Glucose 6-phosphate | cytosol | 5.4.2.6 | bin5.fa_assembly.RAST.CDS.1302_mRNA and bin5.fa_assembly.RAST.CDS.2368_mRNA and bin5.fa_assembly.RAST.CDS.2368 and bin5.fa_assembly.RAST.CDS.1302 | -
cellobiose glucohydrolase | H2O + CELB => 2 D-Glucose | cytosol | 3.2.1.74, 3.2.1.21 | (bin5.fa_assembly.RAST.CDS.1415_mRNA and bin5.fa_assembly.RAST.CDS.2339 and bin5.fa_assembly.RAST.CDS.2425 and bin5.fa_assembly.RAST.CDS.1817_mRNA and bin5.fa_assembly.RAST.CDS.1817 and bin5.fa_assembly.RAST.CDS.1415 and bin5.fa_assembly.RAST.CDS.2425_mRNA and bin5.fa_assembly.RAST.CDS.2405 and bin5.fa_assembly.RAST.CDS.2405_mRNA and bin5.fa_assembly.RAST.CDS.2339_mRNA) or bin5.fa_assembly.RAST.CDS.2444 | -

Subsystem: Starch and sucrose metabolism